One subsystem of AGORA2 Streptococcus pneumoniae SPN034156, a genome-scale metabolic model of Streptococcus pneumoniae SPN034156, version 2.01: 11 reactions and 10 genes.

1. adenylsuccinate lyase, EC 4.3.2.2
   N6-(1,2-Dicarboxyethyl)-AMP ⇌ AMP + Fumarate  (cytosol)
   Genes: SPN034156_RS06525
   Rhea 16856; KEGG R01083; MetaNetX MNXR95493

2. adenylosuccinate lyase, EC 4.3.2.2
   (S)-2-[5-Amino-1-(5-phospho-D-ribosyl)imidazole-4-carboxamido]succinate ⇌ 5-Amino-1-(5-Phospho-D-ribosyl)imidazole-4-carboxamide + Fumarate  (cytosol)
   Genes: SPN034156_RS06525
   MetaNetX MNXR95494

3. Phosphoribosylaminoimidazolecarboxamide Formyltransferase, EC 2.1.2.3
   10-Formyltetrahydrofolate + 5-Amino-1-(5-Phospho-D-ribosyl)imidazole-4-carboxamide ⇌ 5-Formamido-1-(5-phospho-D-ribosyl)imidazole-4-carboxamide + 5,6,7,8-Tetrahydrofolate  (cytosol)
   Genes: 869303.3.1342_12.peg
   Rhea 22195; KEGG R04560; MetaNetX MNXR95639

4. IMP Cyclohydrolase, EC 2.1.2.3, 3.5.4.10
   H2O + IMP ⇌ 5-Formamido-1-(5-phospho-D-ribosyl)imidazole-4-carboxamide  (cytosol)
   Genes: 869303.3.1342_12.peg
   Rhea 18448; KEGG R01127; MetaNetX MNXR100783

5. Glutamine Phosphoribosyldiphosphate Amidotransferase, EC 2.4.2.14
   L-glutamine + H2O + 5-Phospho-alpha-D-ribose 1-diphosphate → L-glutamate + Diphosphate + 5-Phospho-beta-D-ribosylamine  (cytosol)
   Genes: 869303.3.1338.peg
   Rhea 14908; KEGG R01072; MetaNetX MNXR100287

6. phosphoribosylglycinamide synthetase, EC 6.3.4.13
   ATP + Glycine + 5-Phospho-beta-D-ribosylamine → ADP + N1-(5-Phospho-D-ribosyl)glycinamide + H+ + phosphate  (cytosol)
   Genes: 869303.3.1343.peg
   MetaNetX MNXR69784

7. phosphoribosylglycinamide formyltransferase, irreversible, EC 2.1.2.2
   10-Formyltetrahydrofolate + N1-(5-Phospho-D-ribosyl)glycinamide → N2-Formyl-N1-(5-phospho-D-ribosyl)glycinamide + H+ + 5,6,7,8-Tetrahydrofolate  (cytosol)
   Genes: 869303.3.1340_3.peg
   MetaNetX MNXR2551

8. Phosphoribosylformylglycinamidine Synthase, EC 6.3.5.3
   ATP + N2-Formyl-N1-(5-phospho-D-ribosyl)glycinamide + L-glutamine + H2O → ADP + 2-(Formamido)-N1-(5-phospho-D-ribosyl)acetamidine + L-glutamate + H+ + phosphate  (cytosol)
   Genes: 869303.3.1337_5_6.peg or 869303.3.1337_5_6.peg
   MetaNetX MNXR103165

9. phosphoribosylaminoimidazole synthase, EC 6.3.3.1
   ATP + 2-(Formamido)-N1-(5-phospho-D-ribosyl)acetamidine → ADP + 5-amino-1-(5-phospho-D-ribosyl)imidazole + 2 H+ + phosphate  (cytosol)
   Genes: 869303.3.1339_8.peg
   MetaNetX MNXR103157

10. Phosphoribosylaminoimidazole carboxylase, EC 4.1.1.21
   5-amino-1-(5-phospho-D-ribosyl)imidazole + ATP + Bicarbonate → 5-amino-1-(5-phospho-D-ribosyl)imidazole-4-carboxylate + ADP + H+ + phosphate  (cytosol)
   Genes: 869303.3.1345_22.peg or 869303.3.1346_9.peg
   MetaNetX MNXR79878

11. phosphoribosylaminoimidazolesuccinocarboxamide synthase, EC 6.3.2.6
   5-amino-1-(5-phospho-D-ribosyl)imidazole-4-carboxylate + L-aspartate + ATP → (S)-2-[5-Amino-1-(5-phospho-D-ribosyl)imidazole-4-carboxamido]succinate + ADP + H+ + phosphate  (cytosol)
   Genes: 869303.3.1336_10.peg
   MetaNetX MNXR103158

Subsystem: Purine synthesis